Model Exported from COBRA Toolbox (emilpaulitz/PCM): Chlorocyclohexane and chlorobenzene degradation
Organism: an organism or community that the file does not name
3 reactions and 5 genes.

reaction | equation | compartment | EC | gene rule | PMID
3,6-dichloro-cis-1,2-dihydroxycyclohexa-3,5-diene:NAD+ oxidoreductase | Nicotinamide adenine dinucleotide + 3,6-Dichloro-cis-1,2-dihydroxycyclohexa-3,5-diene => Nicotinamide adenine dinucleotide - reduced + H+, proton + 3,6-Dichlorocatechol | chloroplast | 1.3.1.119 | lcl_NC_050096.1_prot_NP_001288440.1_7431 or lcl_NC_050097.1_prot_NP_001147427.1_3114 or lcl_NC_050100.1_prot_NP_001288495.1_750 | -
2,4-dichlorophenol,NADPH:oxygen oxidoreductase(6-hydroxylating) | Nicotinamide adenine dinucleotide phosphate - reduced + O2, oxygen + H+, proton + 2,4-Dichlorophenol => H2O, water + Nicotinamide adenine dinucleotide phosphate + 3,5-Dichlorocatechol | chloroplast | 1.14.13.20 | Potri.008G178400 | -
4-carboxymethylenebut-2-en-4-olide lactonohydrolase | H2O, water + trans-4-Carboxymethylenebut-2-en-4-olide => 2-Maleylacetate | chloroplast | 3.1.1.45 | Potri.008G201400 | -